One subsystem of AAA028N15Balanced (celawson87/reverseEcology), a genome-scale metabolic model of an organism or community that the file does not name: 3 reactions and 2 genes.

1. fumarate reductase, EC 1.3.99.1
   Fumarate + Menaquinol 8 <=> Succinate + Menaquinone 8  (cytoplasm)
   Genes: (kb|g.236167.CDS.661 and kb|g.236167.CDS.660) or kb|g.236167.CDS.660

2. fumarate reductase, EC 1.3.99.1
   Fumarate + 2-Demethylmenaquinol 8 <=> Succinate + 2-Demethylmenaquinone 8  (cytoplasm)
   Genes: (kb|g.236167.CDS.661 and kb|g.236167.CDS.660) or kb|g.236167.CDS.660

3. succinate dehydrogenase (irreversible), EC 1.3.99.1
   Succinate + Ubiquinone-8 <=> Fumarate + Ubiquinol-8  (cytoplasm)
   Genes: (kb|g.236167.CDS.661 and kb|g.236167.CDS.660) or kb|g.236167.CDS.660

Subsystem: YgfZ|TCA Cycle|Succinate dehydrogenase|Serine-glyoxylate cycle